SRR9275011.asm1 (Gibbons-Lab/2021_microbiome_course_data): Fatty Acid Degradation
Organism: an organism or community that the file does not name
4 reactions and 7 genes.
The model file names no subsystems; reactions are grouped by the subsystem or pathway that their identifiers have in BiGG, VMH, KEGG or MetaCyc, so a group may be only a fragment of its pathway.

reaction | equation | compartment | EC | gene rule | PMID
ACOAD3: Acyl-CoA dehydrogenase (octanoyl-CoA) | Nicotinamide adenine dinucleotide + Octanoyl-CoA (n-C8:0CoA) <-> H+ + Nicotinamide adenine dinucleotide - reduced + Trans-Oct-2-enoyl-CoA | cytosol | 1.3.99.3 | - | -
FACOAL140: Fatty acid  CoA ligase  tetradecanoate | ATP + Coenzyme A + Tetradecanoate (n-C14:0) -> AMP + Diphosphate + Tetradecanoyl-CoA (n-C14:0CoA) | cytosol | - | k141_11_51 or k141_38_46 or k141_76_45 or k141_79_44 or k141_92_57 | -
HBCE: 3 hydroxyacyl CoA dehydratase  3 hydroxybutanoyl CoA | (S)-3-Hydroxybutanoyl-CoA <-> (R)-3-Hydroxybutyryl-CoA | cytosol | - | k141_31_26 | -
HBRCH: R hydroxy acyl CoA thioesterase  C40 | (R)-3-Hydroxybutyryl-CoA + H2O -> (R)-3-Hydroxybutanoate + Coenzyme A + H+ | cytosol | - | k141_69_125 | -